One subsystem of AGORA2 Campylobacter jejuni subsp jejuni 2008 831, a genome-scale metabolic model of Campylobacter jejuni subsp jejuni 2008 831, version 2.01: 3 reactions and 1 gene.

1. 3-Hydroxy-OPC4-CoA :NAD+ Oxidoreductase
   3-Hydroxy-OPC4-CoA + Nicotinamide adenine dinucleotide ⇌ 3-Oxo-OPC4-CoA + proton + Nicotinamide adenine dinucleotide - reduced  (cytosol)
   Genes: WP_002891138.1

2. 3-Hydroxy-OPC6-CoA:NAD+ Oxidoreductase
   3-Hydroxy-OPC6-CoA + Nicotinamide adenine dinucleotide ⇌ 3-Oxo-OPC6-CoA + proton + Nicotinamide adenine dinucleotide - reduced  (cytosol)
   Genes: WP_002891138.1

3. 3-Hydroxy-OPC8-CoA:NAD+ Oxidoreductase
   3-Hydroxy-OPC8-CoA + Nicotinamide adenine dinucleotide ⇌ 3-Oxo-OPC8-CoA + proton + Nicotinamide adenine dinucleotide - reduced  (cytosol)
   Genes: WP_002891138.1

Subsystem: Fatty acid biosynthesis